One subsystem of E_coli_KTE31_388739.3_gf_NN (MGXlab/DNNGIOR), a genome-scale metabolic model of an organism or community that the file does not name: 4 reactions.
The model file names no subsystems; reactions are grouped by the subsystem or pathway that their identifiers have in BiGG, VMH, KEGG or MetaCyc, so a group may be only a fragment of its pathway.

reaction | equation | compartment | EC | gene rule | PMID
L-Alanine:3-oxopropanoate aminotransferase | 3-Oxopropanoate + L-Alanine <-> beta-Alanine + Pyruvate | cytosol | 2.6.1.18 | - | -
beta-Aminopropion aldehyde:NAD+ oxidoreductase | NADH + 2 H+ + beta-Alanine <-> 3-Aminopropanal + H2O + NAD | cytosol | 1.2.1.-, 1.2.1.19, 1.2.1.3 | - | -
(R)-Pantoate:beta-alanine ligase (AMP-forming) | Pantoate + ATP + beta-Alanine -> PPi + AMP + 2 H+ + PAN | cytosol | 6.3.2.1 | - | -
3-Oxopropanoate:NAD+ oxidoreductase (decarboxylating, | 3-Oxopropanoate + NAD + CoA <-> NADH + CO2 + Acetyl-CoA | cytosol | 1.2.1.18, 1.2.1.27 | - | -

Subsystem: beta-Alanine metabolism